One subsystem of GCA_900447045.1 (dienerlab/2026_strain_course), a genome-scale metabolic model of an organism or community that the file does not name: 14 reactions and 9 genes.

- CTP + 2-C-methyl-D-erythritol4-phosphate <=> PPi + 4--cytidine5-diphospho-2-C-methyl-D-erythritol in the cytosol. CTP: 2-C-Methyl-D-erythritol 4-phosphate cytidylyltransferase (EC 2.7.7.60), encoded by UAWH01000014_1_26. KEGG R05633; MetaNetX MNXR96807.
- ATP + 4--cytidine5-diphospho-2-C-methyl-D-erythritol => H+ + ADP + 2-phospho-4--cytidine5-diphospho-2-C-methyl-D-erythritol in the cytosol. ATP:4-(Cytidine 5'-diphospho)-2-C-methyl-D-erythritol 2-phosphotransferase (EC 2.7.1.148), encoded by UAWH01000005_1_221. KEGG R05634; MetaNetX MNXR96558.
- 2-phospho-4--cytidine5-diphospho-2-C-methyl-D-erythritol => CMP + 2-C-methyl-D-erythritol2-4-cyclodiphosphate in the cytosol. 2-Phospho-4-(cytidine 5'-diphospho)-2-C-methyl-D-erythritol CMP-lyase (cyclizing) (EC 4.6.1.12), encoded by UAWH01000005_1_101. KEGG R05637; MetaNetX MNXR101424.
- 2-C-methyl-D-erythritol2-4-cyclodiphosphate + Protein dithiol => H2O + 1-Hydroxy-2-methyl-2-butenyl 4-diphosphate + Protein disulfide in the cytosol. (E)-4-hydroxy-3-methylbut-2-en-1-yl-diphosphate:protein-disulfide (EC 1.17.7.1), encoded by UAWH01000016_1_50.
- H+ + NADPH + 1-Hydroxy-2-methyl-2-butenyl 4-diphosphate => H2O + NADP + Isopentenyldiphosphate in the cytosol. isopentenyl-diphosphate:NAD(P)+ oxidoreductase (EC 1.17.7.4), encoded by UAWH01000015_1_277.
- Isopentenyldiphosphate <=> DMAPP in the cytosol. Isopentenyl-diphosphate delta3-delta2-isomerase (EC 5.3.3.2), no gene assigned. KEGG R01123; MetaNetX MNXR100796.
- H2O + NAD + DMAPP => H+ + NADH + 1-Hydroxy-2-methyl-2-butenyl 4-diphosphate in the cytosol. 1-hydroxy-2-methyl-2-(E)-butenyl 4-diphosphate reductase (dmpp) (EC 1.17.7.4), encoded by UAWH01000015_1_277.
- H+ + NADPH + 1-Hydroxy-2-methyl-2-butenyl 4-diphosphate => H2O + NADP + DMAPP in the cytosol. dimethyallyl diphosphate:NADP+ oxidoreductase (EC 1.17.7.4), encoded by UAWH01000015_1_277.
- H+ + NADH + 1-Hydroxy-2-methyl-2-butenyl 4-diphosphate => H2O + NAD + Isopentenyldiphosphate in the cytosol. isopentenyl-diphosphate:NAD+ oxidoreductase (EC 1.17.7.4), encoded by UAWH01000015_1_277.
- 2 H+ + 2-C-methyl-D-erythritol2-4-cyclodiphosphate + 2 Reducedferredoxin => H2O + 1-Hydroxy-2-methyl-2-butenyl 4-diphosphate + 2 Oxidizedferredoxin in the cytosol. (E)-4-hydroxy-3-methylbut-2-enyl-diphosphate synthase (EC 1.17.7.3), encoded by UAWH01000016_1_50.
- H+ + Pyruvate + Glyceraldehyde3-phosphate => CO2 + 1-deoxy-D-xylulose5-phosphate in the cytosol. 1-Deoxy-D-xylulose-5-phosphate pyruvate-lyase (carboxylating) (EC 2.2.1.7), encoded by UAWH01000014_1_329 or UAWH01000018_1_65. KEGG R05636; MetaNetX MNXR97831.
- NADP + 2-C-methyl-D-erythritol4-phosphate <=> H+ + NADPH + 1-deoxy-D-xylulose5-phosphate in the cytosol. 1-Deoxy-D-xylulose-5-phosphate isomeroreductase (EC 1.1.1.267), encoded by UAWH01000016_1_52. KEGG R05688; MetaNetX MNXR97830.
- Acetyl-CoA + dTDP-4-amino-4,6-dideoxy-D-galactose => H+ + CoA + dTDP-4-acetamido-4,6-dideoxy-D-galactose in the cytosol. dTDP-4-amino-4,6-dideoxy-D-glucose acetyltransferase (EC 4.6.1.12), encoded by UAWH01000005_1_101 or UAWH01000016_1_193. KEGG R10142; MetaNetX MNXR104757.
- Isopentenyl phosphate <=> DMAP in the cytosol. Isopentenyl phosphate isomerase (EC 5.3.3.2), no gene assigned.

Genes: UAWH01000014_1_26, UAWH01000005_1_221, UAWH01000014_1_329, UAWH01000018_1_65, UAWH01000005_1_101, UAWH01000016_1_52, UAWH01000015_1_277, UAWH01000016_1_50, UAWH01000016_1_193

Subsystem: methylerythritol phosphate pathway II